m_model_modified (jdtibochab/coralme-models), a genome-scale metabolic model of an organism or community that the file does not name: subsystems with one or two reactions

- Acetate + ferredoxin (reduced form 4:2) + 3 H+ → Acetaldehyde + ferredoxin (oxidized form 4:2) + H2O in the cytosol. acetaldehyde:ferredoxin oxidoreductase, encoded by CLJU_c20210 or CLJU_c20110.
Subsystem: Miscellaneous

- CO2 [cytosol] + ferredoxin (reduced form 4:2) [cytosol] + H+ [cytosol] → ferredoxin (oxidized form 4:2) [cytosol] + Formate [[]. Formate Dehydrogenase(Ferredoxin dependent), encoded by CLJU_c20040 or CLJU_c06990 or CLJU_c08930. Closed in the default model.
- H2 [cytosol] + 2 H+ [cytosol] + Menaquinone 8 [cytosol] → 2 H+ [extracellular space] + Menaquinol 8 [cytosol]. Hydrogenase (menaquinone8: 2 protons), encoded by (CLJU_c28640 and CLJU_c28650 and CLJU_c28660 and CLJU_c28670) and (CLJU_c23060 and CLJU_c23070 and CLJU_c23080 and CLJU_c23090).
Subsystem: Protein Metabolism

- ATP [cytosol] + D-Galactose [extracellular space] + H2O [cytosol] → ADP [cytosol] + D-Galactose [cytosol] + H+ [cytosol] + Phosphate [cytosol]. D-galactose transport via ABC system (EC 3.6.3.17), encoded by CLJU_c08950.
Subsystem: Motility and Chemotaxis

- ATP + (R)-Glycerate → 3-Phospho-D-glycerate + ADP + H+ in the cytosol. glycerate kinase (EC 2.7.1.31), encoded by CLJU_c28110 or CLJU_c38380.
- Glyoxylate + H+ + NADH ⇌ glyclt + NAD+ in the cytosol. Glycolate dehydrogenase (NAD) (EC 1.1.1.26, 1.1.1.29, 1.1.1.79), no gene assigned.
Subsystem: Glyoxylate Metabolism

- ATP [cytosol] + H2O [cytosol] + potassium [extracellular space] → ADP [cytosol] + H+ [cytosol] + potassium [cytosol] + Phosphate [cytosol]. Potassium ABC transporter (EC 3.6.3.10, 3.6.3.12), encoded by CLJU_c39560 and CLJU_c39550 and CLJU_c39540.
Subsystem: Potassium metabolism

- two linked disacharide pentapeptide murein units (uncrosslinked, middle of chain) → D-Alanine + two disacharide linked murein units, pentapeptide crosslinked tetrapeptide (A2pm->D-ala) (middle of chain) in the extracellular space. murein crosslinking transpeptidase 1A:(A2pm->D-ala) (periplasm), encoded by CLJU_c07250 or CLJU_c33940.
- three linked disacharide pentapeptide murein units (uncrosslinked, middle of chain) → 2 D-Alanine + three disacharide linked murein units (pentapeptide crosslinked tetrapeptide (A2pm->D-ala) tetrapeptide corsslinked tetrapeptide (A2pm->D-ala)) (middle of chain) in the extracellular space. murein crosslinking transpeptidase 1A:(A2pm->D-ala) (periplasm), encoded by CLJU_c07250 or CLJU_c33940.
Subsystem: RNA Metabolism

- Dihydroxyacetone phosphate → Methylglyoxal + Phosphate in the cytosol. methylglyoxal synthase (EC 4.2.3.3), encoded by CLJU_c07300.
Subsystem: Methylglyoxal Metabolism

- N-(5-Phospho-D-ribosyl)anthranilate ⇌ 1-(2-Carboxyphenylamino)-1-deoxy-D-ribulose 5-phosphate in the cytosol. phosphoribosylanthranilate isomerase (EC 5.3.1.24), encoded by CLJU_c16110.
Subsystem: Secondary Metabolism

- 3 ferredoxin (reduced form 4:2) + 8 H+ + Sulfite → 3 ferredoxin (oxidized form 4:2) + 3 H2O + Hydrogen sulfide in the cytosol. Sulfite reductase (ferredoxin dependent), encoded by CLJU_c25470 and CLJU_c25480.
Subsystem: Sulfur Metabolism

- H+ + NADPH + Oxidized thioredoxin → NADP+ + Reduced thioredoxin in the cytosol. thioredoxin reductase (NADPH) (EC 1.6.4.5, 1.8.1.9), encoded by CLJU_c27810 or CLJU_c40490.
Subsystem: Oxidative Phosphorylation